Alcanivorax-pacificus (paromita98/RECONSTRUCTION-OF-GENOME-SCALE-METABOLIC-MODEL): L-phenylalanine degradation IV (mammalian, via side chain)
Organism: Isoalcanivorax pacificus
12 reactions and 5 genes.

1. L-Tryptophan:2-oxoglutarate aminotransferase, EC 2.6.1.1, 2.6.1.57, 2.6.1.27
   2-Oxoglutarate + L-Tryptophan ⇌ L-Glutamate + Indolepyruvate  (cytosol)
   Genes: NZ_CP004387_1_2312459_2313628 or NZ_CP004387_1_766804_765707

2. L-Phenylalanine:2-oxoglutarate aminotransferase, EC 2.6.1.1, 2.6.1.57, 2.6.1.27
   2-Oxoglutarate + L-Phenylalanine ⇌ L-Glutamate + Phenylpyruvate  (cytosol)
   Genes: NZ_CP004387_1_2312459_2313628 or NZ_CP004387_1_766804_765707

3. 5-Hydroxy-L-tryptophan:2-oxoglutarate aminotransferase, EC 2.6.1.1, 2.6.1.57, 2.6.1.27
   2-Oxoglutarate + 5-Hydroxy-L-tryptophan ⇌ L-Glutamate + 5-Hydroxyindolepyruvate  (cytosol)
   Genes: NZ_CP004387_1_2312459_2313628 or NZ_CP004387_1_766804_765707

4. Phenyllactate:NAD+ oxidoreductase, EC 1.1.1.110, 1.1.1.222
   NAD + PLCT ⇌ H+ + NADH + Phenylpyruvate  (cytosol)

5. Phenyllactate:NADP+ oxidoreductase, EC 1.1.1.110, 1.1.1.222
   NADP + PLCT ⇌ H+ + NADPH + Phenylpyruvate  (cytosol)

6. Indolelactate:NAD+ oxidoreductase, EC 1.1.1.110, 1.1.1.222
   NAD + Indolelactate ⇌ H+ + NADH + Indolepyruvate  (cytosol)

7. Tryptamine:oxygen oxidoreductase(deaminating)(flavin-containing), EC 1.4.3.22
   H2O + O2 + Tryptamine → NH3 + H2O2 + Indoleacetaldehyde  (cytosol)

8. Phenylacetaldehyde:NAD+ oxidoreductase, EC 1.2.1.5
   H2O + NAD + alpha-Tolualdehyde ⇌ H+ + NADH + PACT  (cytosol)
   Genes: NZ_CP004387_1_1556280_1557737 or NZ_CP004387_1_1605592_1607118 or NZ_CP004387_1_773321_771885

9. 4-hydroxyphenyllactate:NAD+ oxidoreductase, EC 1.1.1.110, 1.1.1.222
   NAD + HPL ⇌ H+ + NADH + p-hydroxyphenylpyruvate  (cytosol)

10. (R)-3-(4-hydroxyphenyl)lactate:NAD+ 2-oxidoreductase, EC 1.1.1.110, 1.1.1.222
   NAD + (R)-3-(4-Hydroxyphenyl)lactate ⇌ H+ + NADH + p-hydroxyphenylpyruvate  (cytosol)

11. 4-Hydroxyphenyllactate:NADP+ oxidoreductase, EC 1.1.1.110, 1.1.1.222
   NADP + HPL ⇌ H+ + NADPH + p-hydroxyphenylpyruvate  (cytosol)

12. (R)-3-(4-hydroxyphenyl)lactate:NADP+ 2-oxidoreductase, EC 1.1.1.110, 1.1.1.222
   NADP + (R)-3-(4-Hydroxyphenyl)lactate ⇌ H+ + NADPH + p-hydroxyphenylpyruvate  (cytosol)